Nitrogen cycle - Mesorhizobium maamorense
KEGG pathway meor01310
Organism: Mesorhizobium maamorense (Prokaryotes > Bacteria > Alphaproteobacteria > Mesorhizobium)
Genes are placed on KEGG's reference pathway by orthology. The organism may not use every step.
Only part of this genome's gene assignments is listed here.
Class: Pathway map

This map is essentially the same as map00910 Nitrogen metabolism, but an emphasis here is how chemical compounds are transformed as a biogeochemical cycle and how different microorganisms are involved in specific transformation processes represented by KEGG module M numbers. They include: nitrogen fixation of converting atmospheric nitrogen to ammonia by diazotrophs, such as Rhizobium and Klebsiella, nitrification or oxidation of ammonia to nitrite and nitrate by denitrifying bacteria, such as Nitrosospira, denitrification or reduction of nitrate ultimately to molecular nitrogen by denitrifying bacteria, such as Pseudomonas, dissimilatory nitrate reduction from nitrate to ammonia by many bacteria including Enterobacteria, and annamox or anaerobic ammonium oxidation for conversion of nitrite and ammonium ion directly to molecular nitrogen by certain Planctomycetota. In the nitrogen cycle, eukaryotes are involved only in the energy-consuming assimilatory nitrate reduction. More details of organism groups responsible for each transformation step can be viewed from Taxonomy mapping.

Reactions:
* Nitrogen => Ammonia. 16 ATP + Nitrogen + 8 Reduced ferredoxin + 8 H+ + 16 H2O <=> 16 Orthophosphate + 16 ADP + 8 Oxidized ferredoxin + 2 Ammonia + Hydrogen (R05185, EC 1.18.6.1). Catalysed by nitrogenase molybdenum-iron protein alpha chain: nifD (ACIU1A_01000); nitrogenase iron protein NifH: nifH (ACIU1A_00995).
